Nucleotide metabolism - Erythrobacter neustonensis
KEGG pathway pns01232
Organism: Erythrobacter neustonensis (Prokaryotes > Bacteria > Alphaproteobacteria > Erythrobacter)
Genes are placed on KEGG's reference pathway by orthology. The organism may not use every step.
Class: Pathway map

Deoxyribonucleotide biosynthesis, ADP/GDP/CDP/UDP => dATP/dGTP/dCTP/dUTP (module M00053, complete in this genome)
1) ADP => dADP. dADP + Thioredoxin disulfide + H2O <=> Thioredoxin + ADP (R02017, EC 1.17.4.1). Catalysed by ribonucleoside-diphosphate reductase alpha chain: A9D12_05815; ribonucleoside-diphosphate reductase beta chain: A9D12_05820.
2) dADP <=> dATP. ATP + dADP <=> ADP + dATP (R01137, EC 2.7.4.6). Catalysed by nucleoside-diphosphate kinase: A9D12_00580.
3) New starting compound: GDP => dGDP. dGDP + Thioredoxin disulfide + H2O <=> GDP + Thioredoxin (R02019, EC 1.17.4.1). Catalysed by ribonucleoside-diphosphate reductase alpha chain: A9D12_05815; ribonucleoside-diphosphate reductase beta chain: A9D12_05820.
4) dGDP <=> dGTP. ATP + dGDP <=> ADP + dGTP (R01857, EC 2.7.4.6). Catalysed by nucleoside-diphosphate kinase: A9D12_00580.
5) New starting compound: CDP => dCDP. dCDP + Thioredoxin disulfide + H2O <=> Thioredoxin + CDP (R02024, EC 1.17.4.1). Catalysed by ribonucleoside-diphosphate reductase alpha chain: A9D12_05815; ribonucleoside-diphosphate reductase beta chain: A9D12_05820.
6) dCDP <=> dCTP. ATP + dCDP <=> ADP + dCTP (R02326, EC 2.7.4.6). Catalysed by nucleoside-diphosphate kinase: A9D12_00580.
7) New starting compound: UDP <=> dUDP. dUDP + Thioredoxin disulfide + H2O <=> Thioredoxin + UDP (R02018, EC 1.17.4.1). Catalysed by ribonucleoside-diphosphate reductase alpha chain: A9D12_05815; ribonucleoside-diphosphate reductase beta chain: A9D12_05820.
8) dUDP <=> dUTP. ATP + dUDP <=> ADP + dUTP (R02331, EC 2.7.4.6). Catalysed by nucleoside-diphosphate kinase: A9D12_00580.

Pyrimidine deoxyribonucleotide biosynthesis, UDP => dTTP (module M00938, complete in this genome)
1) UDP <=> dUDP. Reaction R02018 (A9D12_05815, A9D12_05820), as in step 7 of module M00053.
2) dUDP <=> dUTP. Reaction R02331 (A9D12_00580), as in step 8 of module M00053.
3) dUTP => dUMP. dUTP + H2O <=> dUMP + Diphosphate (R02100, EC 3.6.1.23). Catalysed by dUTP diphosphatase: A9D12_02410.
4) dUMP => dTMP. dUMP + 5,10-Methylenetetrahydrofolate <=> Dihydrofolate + dTMP (R02101, EC 2.1.1.45). Catalysed by thymidylate synthase: A9D12_11370.
5) dTMP => dTDP. ATP + dTMP <=> ADP + dTDP (R02094, EC 2.7.4.9). Catalysed by dTMP kinase: A9D12_12295.
6) dTDP <=> dTTP. ATP + dTDP <=> ADP + dTTP (R02093, EC 2.7.4.6). Catalysed by nucleoside-diphosphate kinase: A9D12_00580.

Guanine ribonucleotide biosynthesis, IMP => GDP,GTP (module M00050, complete in this genome)
1) IMP => Xanthosine 5'-phosphate. IMP + NAD+ + H2O <=> Xanthosine 5'-phosphate + NADH + H+ (R01130, EC 1.1.1.205). Catalysed by IMP dehydrogenase: A9D12_13005.
2) Xanthosine 5'-phosphate => GMP. ATP + Xanthosine 5'-phosphate + Ammonia <=> AMP + Diphosphate + GMP (R01230, EC 6.3.5.2). Catalysed by GMP synthase (glutamine-hydrolysing): A9D12_05700. Alternatively: ATP + Xanthosine 5'-phosphate + L-Glutamine + H2O <=> AMP + Diphosphate + GMP + L-Glutamate (R01231, EC 6.3.5.2). Catalysed by GMP synthase (glutamine-hydrolysing): A9D12_05700.
3) GMP <=> GDP. ATP + GMP <=> ADP + GDP (R00332, EC 2.7.4.8). Catalysed by guanylate kinase: A9D12_07815.
4) GDP <=> GTP. ATP + GDP <=> ADP + GTP (R00330, EC 2.7.4.6). Catalysed by nucleoside-diphosphate kinase: A9D12_00580.

Pyrimidine ribonucleotide biosynthesis, UMP => UDP/UTP,CDP/CTP (module M00052, complete in this genome)
1) UMP <=> UDP. ATP + UMP <=> ADP + UDP (R00158, EC 2.7.4.22). Catalysed by uridylate kinase: A9D12_10525.
2) UDP <=> UTP. ATP + UDP <=> ADP + UTP (R00156, EC 2.7.4.6). Catalysed by nucleoside-diphosphate kinase: A9D12_00580.
3) UTP => CTP. ATP + UTP + Ammonia <=> ADP + Orthophosphate + CTP (R00571, EC 6.3.4.2). Catalysed by CTP synthase: A9D12_12485. Alternatively: ATP + UTP + L-Glutamine + H2O <=> ADP + Orthophosphate + CTP + L-Glutamate (R00573, EC 6.3.4.2). Catalysed by CTP synthase: A9D12_12485.
4) CTP <=> CDP. ATP + CDP <=> ADP + CTP (R00570, EC 2.7.4.6). Catalysed by nucleoside-diphosphate kinase: A9D12_00580.

Adenine ribonucleotide degradation, AMP => Urate (module M00958, complete in this genome)
1) AMP => IMP. Reaction R00181. No gene is listed for this step.
2) IMP => Inosine. IMP + H2O <=> Inosine + Orthophosphate (R01126, EC 3.1.3.5). Catalysed by 5'/3'-nucleotidase: A9D12_02000.
3) From the substrate of step 1: AMP => Adenosine. AMP + H2O <=> Adenosine + Orthophosphate (R00183, EC 3.1.3.5). Catalysed by 5'/3'-nucleotidase: A9D12_02000.
4) Adenosine => Inosine. Adenosine + H2O <=> Inosine + Ammonia (R01560, EC 3.5.4.4). Catalysed by purine-nucleoside/S-methyl-5'-thioadenosine phosphorylase / adenosine deaminase: A9D12_03450.
5) Inosine <=> Hypoxanthine. Inosine + Orthophosphate <=> Hypoxanthine + alpha-D-Ribose 1-phosphate (R01863, EC 2.4.2.1). Catalysed by purine-nucleoside/S-methyl-5'-thioadenosine phosphorylase / adenosine deaminase: A9D12_03450.
6) Hypoxanthine => Xanthine. Hypoxanthine + NAD+ + H2O <=> Xanthine + NADH + H+ (R01768, EC 1.17.1.4). Catalysed by xanthine dehydrogenase YagR molybdenum-binding subunit: A9D12_08230; xanthine dehydrogenase YagS FAD-binding subunit: A9D12_08225; xanthine dehydrogenase YagT iron-sulfur-binding subunit: A9D12_08220.
7) Xanthine => Urate. Xanthine + NAD+ + H2O <=> Urate + NADH + H+ (R02103, EC 1.17.1.4). Catalysed by xanthine dehydrogenase YagR molybdenum-binding subunit: A9D12_08230; xanthine dehydrogenase YagS FAD-binding subunit: A9D12_08225; xanthine dehydrogenase YagT iron-sulfur-binding subunit: A9D12_08220.

Adenine ribonucleotide biosynthesis, IMP => ADP,ATP (module M00049, complete in this genome)
1) IMP => N6-(1,2-Dicarboxyethyl)-AMP. GTP + IMP + L-Aspartate <=> GDP + Orthophosphate + N6-(1,2-Dicarboxyethyl)-AMP (R01135, EC 6.3.4.4). Catalysed by adenylosuccinate synthase: A9D12_09140.
2) N6-(1,2-Dicarboxyethyl)-AMP => AMP. N6-(1,2-Dicarboxyethyl)-AMP <=> Fumarate + AMP (R01083, EC 4.3.2.2). Catalysed by adenylosuccinate lyase: A9D12_13405.
3) AMP <=> ADP. ATP + AMP <=> 2 ADP (R00127, EC 2.7.4.3). Catalysed by adenylate kinase: A9D12_13785.
4) ADP <=> ATP. ATP + NDP <=> ADP + Nucleoside triphosphate (R00331, EC 2.7.4.6). Catalysed by nucleoside-diphosphate kinase: A9D12_00580.

Guanine ribonucleotide degradation, GMP => Urate (module M00959, partly present)
1) GMP => Guanosine. GMP + H2O <=> Guanosine + Orthophosphate (R01227, EC 3.1.3.5). Catalysed by 5'/3'-nucleotidase: A9D12_02000.
2) Guanosine <=> Guanine. Guanosine + Orthophosphate <=> Guanine + alpha-D-Ribose 1-phosphate (R02147, EC 2.4.2.1). Catalysed by purine-nucleoside/S-methyl-5'-thioadenosine phosphorylase / adenosine deaminase: A9D12_03450.
3) Guanine => Xanthine. Reaction R01676. No gene is listed for this step.
4) Xanthine => Urate. Reaction R02103 (A9D12_08230, A9D12_08225, A9D12_08220), as in step 7 of module M00958.

Further reactions
  AMP => Adenine. AMP + H2O <=> Adenine + D-Ribose 5-phosphate (R00182, EC 3.2.2.4). Catalysed by AMP nucleosidase: A9D12_13235.
  Adenine <=> AMP. AMP + Diphosphate <=> Adenine + 5-Phospho-alpha-D-ribose 1-diphosphate (R00190, EC 2.4.2.7). Catalysed by adenine phosphoribosyltransferase: A9D12_03430.
  dGTP => Deoxyguanosine. dGTP + H2O <=> Deoxyguanosine + Triphosphate (R01856, EC 3.1.5.1). Catalysed by dGTPase: A9D12_09485.
  dGMP => Deoxyguanosine. dGMP + H2O <=> Deoxyguanosine + Orthophosphate (R01968, EC 3.1.3.5). Catalysed by 5'/3'-nucleotidase: A9D12_02000.
  dGMP <=> dGDP. ATP + dGMP <=> ADP + dGDP (R02090, EC 2.7.4.8). Catalysed by guanylate kinase: A9D12_07815.
  UMP => Uridine. UMP + H2O <=> Uridine + Orthophosphate (R00963, EC 3.1.3.5). Catalysed by 5'/3'-nucleotidase: A9D12_02000.
  CMP => Cytidine. CMP + H2O <=> Cytidine + Orthophosphate (R00511, EC 3.1.3.5). Catalysed by 5'/3'-nucleotidase: A9D12_02000.
  CMP <=> CDP. ATP + CMP <=> ADP + CDP (R00512, EC 2.7.4.25). Catalysed by CMP/dCMP kinase: A9D12_13335.
  Cytidine => Uridine. Cytidine + H2O <=> Uridine + Ammonia (R01878, EC 3.5.4.5). Catalysed by cytidine deaminase: A9D12_02630.
  dUMP => dUDP. ATP + dUMP <=> ADP + dUDP (R02098, EC 2.7.4.9). Catalysed by dTMP kinase: A9D12_12295.
  dUMP => Deoxyuridine. dUMP + H2O <=> Deoxyuridine + Orthophosphate (R02102, EC 3.1.3.5). Catalysed by 5'/3'-nucleotidase: A9D12_02000.
  Deoxyuridine => dUMP. ATP + Deoxyuridine <=> ADP + dUMP (R02099, EC 2.7.1.21). Catalysed by thymidine kinase: A9D12_00975.
  dCMP => Deoxycytidine. dCMP + H2O <=> Deoxycytidine + Orthophosphate (R01664, EC 3.1.3.5). Catalysed by 5'/3'-nucleotidase: A9D12_02000.
  dCMP <=> dCDP. ATP + dCMP <=> ADP + dCDP (R01665, EC 2.7.4.25). Catalysed by CMP/dCMP kinase: A9D12_13335.
  Deoxycytidine => Deoxyuridine. Deoxycytidine + H2O <=> Deoxyuridine + Ammonia (R02485, EC 3.5.4.5). Catalysed by cytidine deaminase: A9D12_02630.
  dCTP => dUTP. dCTP + H2O <=> dUTP + Ammonia (R02325, EC 3.5.4.13). Catalysed by dCTP deaminase: dcd (A9D12_05355).
  dTMP => Thymidine. dTMP + H2O <=> Thymidine + Orthophosphate (R01569, EC 3.1.3.5). Catalysed by 5'/3'-nucleotidase: A9D12_02000.
  Thymidine => dTMP. ATP + Thymidine <=> ADP + dTMP (R01567, EC 2.7.1.21). Catalysed by thymidine kinase: A9D12_00975.
  dTTP => dTMP. dTTP + H2O <=> dTMP + Diphosphate (R11323, EC 3.6.1.9, 3.6.1.-). Catalysed by nucleoside triphosphate diphosphatase: A9D12_12325; nucleoside triphosphate pyrophosphatase: A9D12_04535, A9D12_09580.
  Adenosine <=> Adenine. Adenosine + Orthophosphate <=> Adenine + alpha-D-Ribose 1-phosphate (R01561, EC 2.4.2.1). Catalysed by purine-nucleoside/S-methyl-5'-thioadenosine phosphorylase / adenosine deaminase: A9D12_03450.
  Xanthosine 5'-phosphate => Xanthosine. Xanthosine 5'-phosphate + H2O <=> Xanthosine + Orthophosphate (R02719, EC 3.1.3.5). Catalysed by 5'/3'-nucleotidase: A9D12_02000.
  ATP => AMP. ATP + H2O <=> AMP + Diphosphate (R00087, EC 3.6.1.9). Catalysed by nucleoside triphosphate diphosphatase: A9D12_12325.
  GTP => GMP. GTP + H2O <=> GMP + Diphosphate (R00426, EC 3.6.1.9). Catalysed by nucleoside triphosphate diphosphatase: A9D12_12325.
  UTP => UMP. UTP + H2O <=> UMP + Diphosphate (R00662, EC 3.6.1.9, 3.6.1.-). Catalysed by nucleoside triphosphate diphosphatase: A9D12_12325; nucleoside triphosphate pyrophosphatase: A9D12_04535, A9D12_09580.
  CTP => CMP. CTP + H2O <=> CMP + Diphosphate (R00515, EC 3.6.1.9, 3.6.1.-). Catalysed by nucleoside triphosphate diphosphatase: A9D12_12325; nucleoside triphosphate pyrophosphatase: A9D12_04535, A9D12_09580.
  XTP => Xanthosine 5'-phosphate. XTP + H2O <=> Xanthosine 5'-phosphate + Diphosphate (R02720, EC 3.6.1.66). Catalysed by XTP/dITP diphosphohydrolase: A9D12_12160.
  dIDP <=> dITP. ATP + dIDP <=> ADP + dITP (R03530, EC 2.7.4.6). Catalysed by nucleoside-diphosphate kinase: A9D12_00580.
  dITP => 2'-Deoxyinosine 5'-phosphate. dITP + H2O <=> 2'-Deoxyinosine 5'-phosphate + Diphosphate (R03531, EC 3.6.1.66). Catalysed by XTP/dITP diphosphohydrolase: A9D12_12160.
  2'-Deoxyinosine 5'-phosphate => Deoxyinosine. 2'-Deoxyinosine 5'-phosphate + H2O <=> Deoxyinosine + Orthophosphate (R12958, EC 3.1.3.5). Catalysed by 5'/3'-nucleotidase: A9D12_02000.
  IDP <=> ITP. ATP + IDP <=> ADP + ITP (R00722, EC 2.7.4.6). Catalysed by nucleoside-diphosphate kinase: A9D12_00580.
  dAMP <=> dADP. ATP + dAMP <=> ADP + dADP (R01547, EC 2.7.4.3). Catalysed by adenylate kinase: A9D12_13785.
  dAMP => Deoxyadenosine. dAMP + H2O <=> Deoxyadenosine + Orthophosphate (R02088, EC 3.1.3.5). Catalysed by 5'/3'-nucleotidase: A9D12_02000.

Modules complete in this genome
  Adenine ribonucleotide biosynthesis, IMP => ADP,ATP (M00049)
  Guanine ribonucleotide biosynthesis, IMP => GDP,GTP (M00050)
  Pyrimidine ribonucleotide biosynthesis, UMP => UDP/UTP,CDP/CTP (M00052)
  Deoxyribonucleotide biosynthesis, ADP/GDP/CDP/UDP => dATP/dGTP/dCTP/dUTP (M00053)
  Pyrimidine deoxyribonucleotide biosynthesis, UDP => dTTP (M00938)
  Adenine ribonucleotide degradation, AMP => Urate (M00958)
